A KEGG organism pathway
Organism: Caldalkalibacillus thermarum (Prokaryotes > Bacteria > Bacilli > Caldalkalibacillus)
The steps and any description are KEGG's general ones. This genome's genes are matched to them by orthology.
Only part of this genome's gene assignments is listed here.

Reaction sequence 1:
Step 1: Pyruvate => (S)-2-Acetolactate. (S)-2-Acetolactate + CO2 <=> 2 Pyruvate (R00226, EC 2.2.1.6). Catalysed by acetolactate synthase I/II/III large subunit: HUR95_06090, ilvB (HUR95_06950); acetolactate synthase I/III small subunit: ilvN (HUR95_06955).
Step 2: (S)-2-Acetolactate <=> 3-Hydroxy-3-methyl-2-oxobutanoic acid (R05071, EC 1.1.1.86). Catalysed by ketol-acid reductoisomerase: ilvC (HUR95_06960).
Step 3: 3-Hydroxy-3-methyl-2-oxobutanoic acid => (R)-2,3-Dihydroxy-3-methylbutanoate. (R)-2,3-Dihydroxy-3-methylbutanoate + NADP+ <=> 3-Hydroxy-3-methyl-2-oxobutanoic acid + NADPH + H+ (R04440, EC 1.1.1.86). Catalysed by ketol-acid reductoisomerase: ilvC.
  Alternative to steps 2-3: (S)-2-Acetolactate => (R)-2,3-Dihydroxy-3-methylbutanoate. (R)-2,3-Dihydroxy-3-methylbutanoate + NADP+ <=> (S)-2-Acetolactate + NADPH + H+ (R04439, EC 1.1.1.86). Catalysed by ketol-acid reductoisomerase: ilvC.
Step 4: (R)-2,3-Dihydroxy-3-methylbutanoate => 3-Methyl-2-oxobutanoic acid. (R)-2,3-Dihydroxy-3-methylbutanoate <=> 3-Methyl-2-oxobutanoic acid + H2O (R04441, EC 4.2.1.9). Catalysed by dihydroxy-acid dehydratase: ilvD (HUR95_10750).
Step 5: 3-Methyl-2-oxobutanoic acid <=> L-Valine. L-Valine + 2-Oxoglutarate <=> 3-Methyl-2-oxobutanoic acid + L-Glutamate (R01214, EC 2.6.1.42). Catalysed by branched-chain amino acid aminotransferase: ilvE (HUR95_06945).
Step 6: New starting compound: 2-Oxobutanoate => (S)-2-Aceto-2-hydroxybutanoate. Pyruvate + 2-Oxobutanoate <=> (S)-2-Aceto-2-hydroxybutanoate + CO2 (R08648, EC 2.2.1.6). Catalysed by acetolactate synthase I/II/III large subunit: HUR95_06090, ilvB; acetolactate synthase I/III small subunit: ilvN.
Step 7: (S)-2-Aceto-2-hydroxybutanoate <=> (R)-3-Hydroxy-3-methyl-2-oxopentanoate (R05069, EC 1.1.1.86). Catalysed by ketol-acid reductoisomerase: ilvC.
Step 8: (R)-3-Hydroxy-3-methyl-2-oxopentanoate => (R)-2,3-Dihydroxy-3-methylpentanoate. (R)-2,3-Dihydroxy-3-methylpentanoate + NADP+ <=> (R)-3-Hydroxy-3-methyl-2-oxopentanoate + NADPH + H+ (R05068, EC 1.1.1.86). Catalysed by ketol-acid reductoisomerase: ilvC.
Step 9: (R)-2,3-Dihydroxy-3-methylpentanoate => (S)-3-Methyl-2-oxopentanoic acid. (R)-2,3-Dihydroxy-3-methylpentanoate <=> (S)-3-Methyl-2-oxopentanoic acid + H2O (R05070, EC 4.2.1.9). Catalysed by dihydroxy-acid dehydratase: ilvD.
Step 10: (S)-3-Methyl-2-oxopentanoic acid <=> L-Isoleucine. L-Isoleucine + 2-Oxoglutarate <=> (S)-3-Methyl-2-oxopentanoic acid + L-Glutamate (R02199, EC 2.6.1.42). Catalysed by branched-chain amino acid aminotransferase: ilvE.

Reaction sequence 2:
Step 1: Oxaloacetate + Acetyl-CoA => Citrate. Citrate + CoA <=> Acetyl-CoA + H2O + Oxaloacetate (R00351, EC 2.3.3.5). Catalysed by 2-methylcitrate synthase: citZ (HUR95_06810).
Step 2: Citrate => Isocitrate. Citrate <=> cis-Aconitate + H2O (R01325, EC 4.2.1.3). Catalysed by aconitate hydratase A / 2-methylisocitrate dehydratase: acnA (HUR95_06520). Then: Isocitrate <=> cis-Aconitate + H2O (R01900, EC 4.2.1.3). Catalysed by aconitate hydratase A / 2-methylisocitrate dehydratase: acnA. Alternatively: Citrate <=> Isocitrate (R01324, EC 4.2.1.3). Catalysed by aconitate hydratase A / 2-methylisocitrate dehydratase: acnA.
Step 3: Isocitrate => 2-Oxoglutarate. Isocitrate + NADP+ <=> Oxalosuccinate + NADPH + H+ (R01899, EC 1.1.1.42). Catalysed by isocitrate dehydrogenase: HUR95_05725, icd (HUR95_06815). Then: Oxalosuccinate <=> 2-Oxoglutarate + CO2 (R00268, EC 1.1.1.42). Catalysed by isocitrate dehydrogenase: HUR95_05725, icd. Alternatively: Isocitrate + NADP+ <=> 2-Oxoglutarate + CO2 + NADPH + H+ (R00267, EC 1.1.1.42). Catalysed by isocitrate dehydrogenase: HUR95_05725, icd.

Reaction sequence 3:
Step 1: L-Glutamate => N-Acetyl-L-glutamate. Acetyl-CoA + L-Glutamate <=> CoA + N-Acetyl-L-glutamate (R00259, EC 2.3.1.1). Catalysed by glutamate N-acetyltransferase / amino-acid N-acetyltransferase: argJ (HUR95_05285).
Step 2: N-Acetyl-L-glutamate => N-Acetyl-L-glutamate 5-phosphate. ATP + N-Acetyl-L-glutamate <=> ADP + N-Acetyl-L-glutamate 5-phosphate (R02649, EC 2.7.2.8). Catalysed by acetylglutamate kinase: argB (HUR95_05290).
Step 3: N-Acetyl-L-glutamate 5-phosphate => N-Acetyl-L-glutamate 5-semialdehyde. N-Acetyl-L-glutamate 5-semialdehyde + Orthophosphate + NADP+ <=> N-Acetyl-L-glutamate 5-phosphate + NADPH + H+ (R03443, EC 1.2.1.38). Catalysed by N-acetyl-gamma-glutamyl-phosphate reductase: argC (HUR95_05280).
Step 4: N-Acetyl-L-glutamate 5-semialdehyde => N-Acetylornithine. N-Acetylornithine + 2-Oxoglutarate <=> N-Acetyl-L-glutamate 5-semialdehyde + L-Glutamate (R02283, EC 2.6.1.11). Catalysed by acetylornithine/N-succinyldiaminopimelate aminotransferase: HUR95_05295.
Step 5: N-Acetylornithine => L-Ornithine. N-Acetylornithine + L-Glutamate <=> L-Ornithine + N-Acetyl-L-glutamate (R02282, EC 2.3.1.35). Catalysed by glutamate N-acetyltransferase / amino-acid N-acetyltransferase: argJ.

Reaction sequence 4:
Step 1: L-Aspartate => 4-Phospho-L-aspartate. ATP + L-Aspartate <=> ADP + 4-Phospho-L-aspartate (R00480, EC 2.7.2.4). Catalysed by aspartate kinase: HUR95_06080, dapG (HUR95_11580), HUR95_15400.
Step 2: 4-Phospho-L-aspartate => L-Aspartate 4-semialdehyde. L-Aspartate 4-semialdehyde + Orthophosphate + NADP+ <=> 4-Phospho-L-aspartate + NADPH + H+ (R02291, EC 1.2.1.11). Catalysed by aspartate-semialdehyde dehydrogenase: HUR95_11585.
Step 3: L-Aspartate 4-semialdehyde => L-2,4-Diaminobutanoate. L-Glutamate + L-Aspartate 4-semialdehyde <=> 2-Oxoglutarate + L-2,4-Diaminobutanoate (R06977, EC 2.6.1.76). Catalysed by diaminobutyrate-2-oxoglutarate transaminase: ectB (HUR95_10810).
Step 4: L-2,4-Diaminobutanoate => N(gamma)-Acetyldiaminobutyrate. L-2,4-Diaminobutanoate + Acetyl-CoA <=> N(gamma)-Acetyldiaminobutyrate + CoA (R06978, EC 2.3.1.178). Catalysed by L-2,4-diaminobutyric acid acetyltransferase: ectA (HUR95_10815).
Step 5: N(gamma)-Acetyldiaminobutyrate => Ectoine. N(gamma)-Acetyldiaminobutyrate <=> H2O + Ectoine (R06979, EC 4.2.1.108). Catalysed by L-ectoine synthase: HUR95_10805.

Reaction sequence 5:
Step 1: 3-Methyl-2-oxobutanoic acid + Acetyl-CoA => alpha-Isopropylmalate. alpha-Isopropylmalate + CoA <=> Acetyl-CoA + 3-Methyl-2-oxobutanoic acid + H2O (R01213, EC 2.3.3.13). Catalysed by 2-isopropylmalate synthase: HUR95_06965, cimA (HUR95_08780).
Step 2: alpha-Isopropylmalate => (2R,3S)-3-Isopropylmalate. alpha-Isopropylmalate <=> 2-Isopropylmaleate + H2O (R03968, EC 4.2.1.33). Catalysed by 3-isopropylmalate/(R)-2-methylmalate dehydratase large subunit: leuC (HUR95_06975). Then: (2R,3S)-3-Isopropylmalate <=> 2-Isopropylmaleate + H2O (R04001, EC 4.2.1.33). Catalysed by 3-isopropylmalate/(R)-2-methylmalate dehydratase large subunit: leuC.
Step 3: (2R,3S)-3-Isopropylmalate => 4-Methyl-2-oxopentanoate. (2R,3S)-3-Isopropylmalate + NAD+ <=> (2S)-2-Isopropyl-3-oxosuccinate + NADH + H+ (R04426, EC 1.1.1.85). Catalysed by 3-isopropylmalate dehydrogenase: leuB (HUR95_06970). Then: 4-Methyl-2-oxopentanoate + CO2 <=> (2S)-2-Isopropyl-3-oxosuccinate (R01652). Non-enzymatic.

Further reactions:
  (R)-2-Methylmalate => 2-Methylmaleate. (R)-2-Methylmalate <=> 2-Methylmaleate + H2O (R03896, EC 4.2.1.35). Catalysed by 3-isopropylmalate/(R)-2-methylmalate dehydratase large subunit: leuC.
  2-Methylmaleate => D-erythro-3-Methylmalate. 2-Methylmaleate + H2O <=> D-erythro-3-Methylmalate (R03898, EC 4.2.1.35). Catalysed by 3-isopropylmalate/(R)-2-methylmalate dehydratase large subunit: leuC.
  D-erythro-3-Methylmalate => 2-Oxobutanoate. 2-Oxobutanoate + CO2 + NADH + H+ <=> D-erythro-3-Methylmalate + NAD+ (R00994, EC 1.1.1.85). Catalysed by 3-isopropylmalate dehydrogenase: leuB.
  Links 2-Oxoglutarate + L-Phenylalanine and L-Glutamate + Phenylpyruvate. L-Phenylalanine + 2-Oxoglutarate <=> Phenylpyruvate + L-Glutamate (R00694, EC 2.6.1.1). Catalysed by aspartate aminotransferase: HUR95_10180.
  Links 2-Oxoglutarate + L-Tyrosine and L-Glutamate + 3-(4-Hydroxyphenyl)pyruvate. L-Tyrosine + 2-Oxoglutarate <=> 3-(4-Hydroxyphenyl)pyruvate + L-Glutamate (R00734, EC 2.6.1.1). Catalysed by aspartate aminotransferase: HUR95_10180.
  2-Oxoglutarate => Succinyl-CoA. 2 Reduced ferredoxin + Succinyl-CoA + CO2 + 2 H+ <=> 2 Oxidized ferredoxin + 2-Oxoglutarate + CoA (R01197, EC 1.2.7.11, 1.2.7.3). Catalysed by 2-oxoglutarate/2-oxoacid ferredoxin oxidoreductase subunit alpha: HUR95_11485; 2-oxoglutarate/2-oxoacid ferredoxin oxidoreductase subunit beta: HUR95_11480.
  2-Oxoglutarate => Succinyl-CoA. 2-Oxoglutarate + CoA + NAD+ <=> Succinyl-CoA + CO2 + NADH + H+ (R08549, EC 1.2.1.105). Catalysed by 2-oxoglutarate dehydrogenase E1 component: HUR95_06455; dihydrolipoyl dehydrogenase: lpdA (HUR95_09735), lpdA (HUR95_13855); 2-oxoglutarate dehydrogenase E2 component (dihydrolipoamide succinyltransferase): odhB (HUR95_06460).
  2-Oxoadipate => Glutaryl-CoA. 2-Oxoadipate + CoA + NAD+ <=> Glutaryl-CoA + CO2 + NADH + H+ (R01933, EC 1.2.1.-). Catalysed by dihydrolipoyl dehydrogenase: lpdA; 2-oxoglutarate dehydrogenase E2 component (dihydrolipoamide succinyltransferase): odhB.
  Pyruvate => Acetyl-CoA. Pyruvate + CoA + NAD+ <=> Acetyl-CoA + CO2 + NADH + H+ (R00209, EC 1.2.1.104). Catalysed by pyruvate dehydrogenase E1 component subunit alpha: pdhA (HUR95_01235), pdhA (HUR95_03570), pdhA (HUR95_13870); pyruvate dehydrogenase E1 component subunit beta: HUR95_01230, HUR95_03580, HUR95_13865; dihydrolipoyl dehydrogenase: lpdA; pyruvate dehydrogenase E2 component (dihydrolipoyllysine-residue acetyltransferase): HUR95_01225, HUR95_03585, HUR95_13860.
  Pyruvate => Acetyl-CoA. 2 Reduced ferredoxin + Acetyl-CoA + CO2 + 2 H+ <=> 2 Oxidized ferredoxin + Pyruvate + CoA (R01196, EC 1.2.7.1, 1.2.7.11). Catalysed by pyruvate ferredoxin oxidoreductase alpha subunit: HUR95_13010; pyruvate ferredoxin oxidoreductase gamma subunit: HUR95_13005; 2-oxoglutarate/2-oxoacid ferredoxin oxidoreductase subunit alpha: HUR95_11485; 2-oxoglutarate/2-oxoacid ferredoxin oxidoreductase subunit beta: HUR95_11480.
  3-Methyl-2-oxobutanoic acid => 2-Methylpropanoyl-CoA. 3-Methyl-2-oxobutanoic acid + CoA + NAD+ <=> 2-Methylpropanoyl-CoA + CO2 + NADH + H+ (R01210, EC 1.2.1.25). Catalysed by 2-oxoisovalerate dehydrogenase E1 component subunit alpha: HUR95_09740; dihydrolipoyl dehydrogenase: lpdA; 2-oxoisovalerate dehydrogenase E2 component (dihydrolipoyl transacylase): HUR95_09750.
  2-Oxobutanoate => Propanoyl-CoA. 2 Oxidized ferredoxin + 2-Oxobutanoate + CoA <=> 2 Reduced ferredoxin + Propanoyl-CoA + CO2 + 2 H+ (R01199, EC 1.2.7.1). Catalysed by pyruvate ferredoxin oxidoreductase alpha subunit: HUR95_13010; pyruvate ferredoxin oxidoreductase gamma subunit: HUR95_13005.
  2-Oxobutanoate <=> (S)-2-Aminobutanoate. (S)-2-Aminobutanoate + 2-Oxoglutarate <=> 2-Oxobutanoate + L-Glutamate (R10991, EC 2.6.1.42). Catalysed by branched-chain amino acid aminotransferase: ilvE.
  (S)-3-Methyl-2-oxopentanoic acid => (S)-2-Methylbutanoyl-CoA. (S)-3-Methyl-2-oxopentanoic acid + CoA + NAD+ <=> (S)-2-Methylbutanoyl-CoA + CO2 + NADH + H+ (R03171, EC 1.2.1.25). Catalysed by 2-oxoisovalerate dehydrogenase E1 component subunit alpha: HUR95_09740; dihydrolipoyl dehydrogenase: lpdA; 2-oxoisovalerate dehydrogenase E2 component (dihydrolipoyl transacylase): HUR95_09750.
  Oxaloacetate <=> L-Aspartate. L-Aspartate + 2-Oxoglutarate <=> Oxaloacetate + L-Glutamate (R00355, EC 2.6.1.1). Catalysed by aspartate aminotransferase: HUR95_10180.
  alpha-Isopropylmalate => (2R,3S)-3-Isopropylmalate. (2R,3S)-3-Isopropylmalate <=> alpha-Isopropylmalate (R10170, EC 4.2.1.33). Catalysed by 3-isopropylmalate/(R)-2-methylmalate dehydratase large subunit: leuC.
  (2R,3S)-3-Isopropylmalate => 4-Methyl-2-oxopentanoate. (2R,3S)-3-Isopropylmalate + NAD+ <=> 4-Methyl-2-oxopentanoate + CO2 + NADH + H+ (R10052, EC 1.1.1.85). Catalysed by 3-isopropylmalate dehydrogenase: leuB.
  4-Methyl-2-oxopentanoate <=> L-Leucine. L-Leucine + 2-Oxoglutarate <=> 4-Methyl-2-oxopentanoate + L-Glutamate (R01090, EC 2.6.1.42). Catalysed by branched-chain amino acid aminotransferase: ilvE.
  4-Methyl-2-oxopentanoate => 3-Methylbutanoyl-CoA. 4-Methyl-2-oxopentanoate + CoA + NAD+ <=> 3-Methylbutanoyl-CoA + CO2 + NADH + H+ (R01651, EC 1.2.1.25). Catalysed by 2-oxoisovalerate dehydrogenase E1 component subunit alpha: HUR95_09740; dihydrolipoyl dehydrogenase: lpdA; 2-oxoisovalerate dehydrogenase E2 component (dihydrolipoyl transacylase): HUR95_09750.
  2-(2'-Methylthio)ethylmalic acid <=> 3-(2'-Methylthio)ethylmalic acid (R08620, EC 4.2.1.170). Catalysed by 3-isopropylmalate/(R)-2-methylmalate dehydratase large subunit: leuC.
  Links 2-Oxo-5-methylthiopentanoic acid and Homomethionine. 2-Oxo-5-methylthiopentanoic acid + L-Amino acid <=> Homomethionine + 2-Oxo acid (R08622, EC 2.6.1.-). Catalysed by branched-chain amino acid aminotransferase: ilvE.
  2-(3'-Methylthio)propylmalic acid <=> 3-(3'-Methylthio)propylmalic acid (R08624, EC 4.2.1.170). Catalysed by 3-isopropylmalate/(R)-2-methylmalate dehydratase large subunit: leuC.
  Links 2-Oxo-6-methylthiohexanoic acid and Dihomomethionine. 2-Oxo-6-methylthiohexanoic acid + L-Amino acid <=> Dihomomethionine + 2-Oxo acid (R08626, EC 2.6.1.-). Catalysed by branched-chain amino acid aminotransferase: ilvE.
  2-(4'-Methylthio)butylmalic acid <=> 3-(4'-Methylthio)butylmalic acid (R08628, EC 4.2.1.170). Catalysed by 3-isopropylmalate/(R)-2-methylmalate dehydratase large subunit: leuC.
  2-(5'-Methylthio)pentylmalic acid <=> 3-(5'-Methylthio)pentylmalic acid (R08634, EC 4.2.1.170). Catalysed by 3-isopropylmalate/(R)-2-methylmalate dehydratase large subunit: leuC.
  2-(6'-Methylthio)hexylmalic acid <=> 3-(6'-Methylthio)hexylmalic acid (R08641, EC 4.2.1.170). Catalysed by 3-isopropylmalate/(R)-2-methylmalate dehydratase large subunit: leuC.
  2-(7'-Methylthio)heptylmalic acid <=> 3-(7'-Methylthio)heptylmalic acid (R08645, EC 4.2.1.170). Catalysed by 3-isopropylmalate/(R)-2-methylmalate dehydratase large subunit: leuC.

The pathway described above: 2-Oxocarboxylic acid metabolism - Caldalkalibacillus thermarum
KEGG pathway cthu01210
Class: Pathway map

2-Oxocarboxylic acids, also called 2-oxo acids and alpha-keto acids, are the most elementary set of metabolites that includes pyruvate (2-oxopropanoate), 2-oxobutanoate, oxaloacetate (2-oxosuccinate) and 2-oxoglutarate. This diagram illustrates the architecture of chain extension and modification reaction modules for 2-oxocarboxylic acids. The chain extension module RM001 is a tricarboxylic pathway where acetyl-CoA derived carbon is used to extend the chain length by one. The chain modification modules RM002 (including RM032) and RM033, together with a reductive amination step (RC00006 or RC00036), generate basic and branched-chain amino acids, respectively. The modification module RM030 is used in the biosynthesis of glucosinolates, a class of plant secondary metabolites, for conversion to oxime followed by addition of thio-glucose moiety. Furthermore, the chain extension from 2-oxoadipate to 2-oxosuberate is followed by coenzyme B biosynthesis in methonogenic archaea.

Modules complete in this genome:
  Valine/isoleucine biosynthesis, pyruvate => valine / 2-oxobutanoate => isoleucine (M00019)
  Ornithine biosynthesis, glutamate => ornithine (M00028)
  Ectoine biosynthesis, aspartate => ectoine (M00033)
  Citrate cycle, first carbon oxidation, oxaloacetate => 2-oxoglutarate (M00010)
  Citrate cycle, second carbon oxidation, 2-oxoglutarate => oxaloacetate (M00011)
  Pyruvate oxidation, pyruvate => acetyl-CoA (M00307)
